One subsystem of AGORA 1.03 Aeromonas hydrophila subsp. hydrophila ATCC 7966, a genome-scale metabolic model of Aeromonas hydrophila subsp. hydrophila ATCC 7966: 3 reactions and 1 gene.

- H2O + 1D-myo-inositol 1-phosphate(2-) -> myo-inositol + phosphate in the cytosol. Myo-Inositol 1-Phosphatase (EC 3.1.3.25), encoded by g.26547.CDS.1538.
- H2O + 1D-myo-inositol 3-phosphate(2-) -> myo-inositol + phosphate in the cytosol. Myo-Inositol 3-Phosphatase (EC 3.1.3.25), encoded by g.26547.CDS.1538.
- H2O + 1D-myo-inositol 4-phosphate(2-) -> myo-inositol + phosphate in the cytosol. Myo-Inositol 4-Phosphatase (EC 3.1.3.25), encoded by g.26547.CDS.1538.

Subsystem: Inositol phosphate metabolism